Tyrosine metabolism in Helicobacter pylori GAM231Ai
Subsystem of AGORA2 Helicobacter pylori GAM231Ai, a genome-scale metabolic model of Helicobacter pylori GAM231Ai, version 2.01. It holds 5 reactions and 8 genes.
Reactions are grouped by the subsystem they have in other AGORA2 strains.

1. 3, 4-Dihydroxyphenylethyleneglycol:NAD+ Oxidoreductase, EC 1.1.1.1
   3,4-Dihydroxymandelaldehyde + proton + Nicotinamide adenine dinucleotide - reduced ⇌ 3,4-Dihydroxyphenylethyleneglycol + Nicotinamide adenine dinucleotide  (cytoplasm)
   Genes: WP_025449862.1 or WP_025454063.1 or HMPREF1405_RS03040 or HMPREF1405_RS02565

2. Arogenate dehydrogenase (NAD+), EC 1.3.1.43
   L-Arogenate + Nicotinamide adenine dinucleotide ⇌ Carbon dioxide + Nicotinamide adenine dinucleotide - reduced + L-tyrosine  (cytoplasm)
   Genes: 1159033.3.610_24.peg

3. Tyrosine Transaminase, EC 2.6.1.1, 2.6.1.5, 2.6.1.57, 2.6.1.9
   2-Oxoglutarate + L-tyrosine ⇌ 3-(4-hydroxyphenyl)pyruvate + L-glutamate  (cytoplasm)
   Genes: 1159033.3.21_21.peg

4. prephenate dehydrogenase, EC 1.3.1.12
   Nicotinamide adenine dinucleotide + Prephenate → 3-(4-hydroxyphenyl)pyruvate + Carbon dioxide + Nicotinamide adenine dinucleotide - reduced  (cytoplasm)
   Genes: 1159033.3.610_24.peg

5. PrephenateNADP+ oxidoreductase(decarboxylating), EC 1.3.1.13
   Nicotinamide adenine dinucleotide phosphate + Prephenate → 3-(4-hydroxyphenyl)pyruvate + Carbon dioxide + Nicotinamide adenine dinucleotide phosphate - reduced  (cytoplasm)
   Genes: HMPREF1405_RS09610 or WP_001942513.1